Pathway: Nucleotide metabolism - Phytobacter diazotrophicus
KEGG pathway pdz01232
Organism: Phytobacter diazotrophicus (Prokaryotes > Bacteria > Enterobacteria > Phytobacter)
The steps and any description are KEGG's general ones. This genome's genes are matched to them by orthology.
Class: Pathway map

Deoxyribonucleotide biosynthesis, ADP/GDP/CDP/UDP => dATP/dGTP/dCTP/dUTP (module M00053, complete in this genome):
(1) ADP => dADP. dADP + Thioredoxin disulfide + H2O <=> Thioredoxin + ADP (R02017, EC 1.17.4.1). Catalysed by ribonucleoside-diphosphate reductase alpha chain: nrdE (HHA33_07950), nrdA (HHA33_10195); ribonucleoside-diphosphate reductase beta chain: nrdF (HHA33_07945), nrdB (HHA33_10190).
(2) dADP <=> dATP. ATP + dADP <=> ADP + dATP (R01137, EC 2.7.4.6). Catalysed by nucleoside-diphosphate kinase: ndk (HHA33_08630).
(3) New starting compound: GDP => dGDP. dGDP + Thioredoxin disulfide + H2O <=> GDP + Thioredoxin (R02019, EC 1.17.4.1). Catalysed by ribonucleoside-diphosphate reductase alpha chain: nrdE, nrdA; ribonucleoside-diphosphate reductase beta chain: nrdF, nrdB.
(4) dGDP <=> dGTP. ATP + dGDP <=> ADP + dGTP (R01857, EC 2.7.4.6). Catalysed by nucleoside-diphosphate kinase: ndk.
(5) New starting compound: CDP => dCDP. dCDP + Thioredoxin disulfide + H2O <=> Thioredoxin + CDP (R02024, EC 1.17.4.1). Catalysed by ribonucleoside-diphosphate reductase alpha chain: nrdE, nrdA; ribonucleoside-diphosphate reductase beta chain: nrdF, nrdB.
(6) dCDP <=> dCTP. ATP + dCDP <=> ADP + dCTP (R02326, EC 2.7.4.6). Catalysed by nucleoside-diphosphate kinase: ndk.
(7) New starting compound: UDP <=> dUDP. dUDP + Thioredoxin disulfide + H2O <=> Thioredoxin + UDP (R02018, EC 1.17.4.1). Catalysed by ribonucleoside-diphosphate reductase alpha chain: nrdE, nrdA; ribonucleoside-diphosphate reductase beta chain: nrdF, nrdB.
(8) dUDP <=> dUTP. ATP + dUDP <=> ADP + dUTP (R02331, EC 2.7.4.6). Catalysed by nucleoside-diphosphate kinase: ndk.

Pyrimidine deoxyribonucleotide biosynthesis, UDP => dTTP (module M00938, complete in this genome):
(1) UDP <=> dUDP. Reaction R02018 (nrdE, nrdA, nrdF, nrdB), as in step 7 of module M00053.
(2) dUDP <=> dUTP. Reaction R02331 (ndk), as in step 8 of module M00053.
(3) dUTP => dUMP. dUTP + H2O <=> dUMP + Diphosphate (R02100, EC 3.6.1.23). Catalysed by dUTP diphosphatase: dut (HHA33_02740).
(4) dUMP => dTMP. dUMP + 5,10-Methylenetetrahydrofolate <=> Dihydrofolate + dTMP (R02101, EC 2.1.1.45). Catalysed by thymidylate synthase: thyA (HHA33_07180).
(5) dTMP => dTDP. ATP + dTMP <=> ADP + dTDP (R02094, EC 2.7.4.9). Catalysed by dTMP kinase: HHA33_12220.
(6) dTDP <=> dTTP. ATP + dTDP <=> ADP + dTTP (R02093, EC 2.7.4.6). Catalysed by nucleoside-diphosphate kinase: ndk.

Guanine ribonucleotide biosynthesis, IMP => GDP,GTP (module M00050, complete in this genome):
(1) IMP => Xanthosine 5'-phosphate. IMP + NAD+ + H2O <=> Xanthosine 5'-phosphate + NADH + H+ (R01130, EC 1.1.1.205). Catalysed by IMP dehydrogenase: guaB (HHA33_08695).
(2) Xanthosine 5'-phosphate => GMP. ATP + Xanthosine 5'-phosphate + Ammonia <=> AMP + Diphosphate + GMP (R01230, EC 6.3.5.2). Catalysed by GMP synthase (glutamine-hydrolysing): HHA33_03505, guaA (HHA33_08700), HHA33_13810. Alternatively: ATP + Xanthosine 5'-phosphate + L-Glutamine + H2O <=> AMP + Diphosphate + GMP + L-Glutamate (R01231, EC 6.3.5.2). Catalysed by GMP synthase (glutamine-hydrolysing): HHA33_03505, guaA, HHA33_13810.
(3) GMP <=> GDP. ATP + GMP <=> ADP + GDP (R00332, EC 2.7.4.8). Catalysed by guanylate kinase: gmk (HHA33_02705).
(4) GDP <=> GTP. ATP + GDP <=> ADP + GTP (R00330, EC 2.7.4.6). Catalysed by nucleoside-diphosphate kinase: ndk.

Pyrimidine ribonucleotide biosynthesis, UMP => UDP/UTP,CDP/CTP (module M00052, complete in this genome):
(1) UMP <=> UDP. ATP + UMP <=> ADP + UDP (R00158, EC 2.7.4.22). Catalysed by uridylate kinase: pyrH (HHA33_23460).
(2) UDP <=> UTP. ATP + UDP <=> ADP + UTP (R00156, EC 2.7.4.6). Catalysed by nucleoside-diphosphate kinase: ndk.
(3) UTP => CTP. ATP + UTP + Ammonia <=> ADP + Orthophosphate + CTP (R00571, EC 6.3.4.2). Catalysed by CTP synthase: pyrG (HHA33_07365). Alternatively: ATP + UTP + L-Glutamine + H2O <=> ADP + Orthophosphate + CTP + L-Glutamate (R00573, EC 6.3.4.2). Catalysed by CTP synthase: pyrG.
(4) CTP <=> CDP. ATP + CDP <=> ADP + CTP (R00570, EC 2.7.4.6). Catalysed by nucleoside-diphosphate kinase: ndk.

Adenine ribonucleotide biosynthesis, IMP => ADP,ATP (module M00049, complete in this genome):
(1) IMP => N6-(1,2-Dicarboxyethyl)-AMP. GTP + IMP + L-Aspartate <=> GDP + Orthophosphate + N6-(1,2-Dicarboxyethyl)-AMP (R01135, EC 6.3.4.4). Catalysed by adenylosuccinate synthase: purA (HHA33_25580).
(2) N6-(1,2-Dicarboxyethyl)-AMP => AMP. N6-(1,2-Dicarboxyethyl)-AMP <=> Fumarate + AMP (R01083, EC 4.3.2.2). Catalysed by adenylosuccinate lyase: purB (HHA33_12385).
(3) AMP <=> ADP. ATP + AMP <=> 2 ADP (R00127, EC 2.7.4.3). Catalysed by adenylate kinase: adk (HHA33_21830).
(4) ADP <=> ATP. ATP + NDP <=> ADP + Nucleoside triphosphate (R00331, EC 2.7.4.6). Catalysed by nucleoside-diphosphate kinase: ndk.

Adenine ribonucleotide degradation, AMP => Urate (module M00958, partly present):
(1) AMP => IMP. Reaction R00181. No gene is listed for this step.
(2) IMP => Inosine. IMP + H2O <=> Inosine + Orthophosphate (R01126, EC 3.1.3.5, 3.1.3.-). Catalysed by 5'-nucleotidase: HHA33_20310; 5'/3'-nucleotidase: surE (HHA33_07460); 5'-nucleotidase / UDP-sugar diphosphatase: HHA33_21800; GMP/IMP 5'-nucleotidase: yrfG (HHA33_04185).
(3) From the substrate of step 1: AMP => Adenosine. AMP + H2O <=> Adenosine + Orthophosphate (R00183, EC 3.1.3.5). Catalysed by 5'-nucleotidase: HHA33_20310; 5'/3'-nucleotidase: surE; 5'-nucleotidase / UDP-sugar diphosphatase: HHA33_21800.
(4) Adenosine => Inosine. Adenosine + H2O <=> Inosine + Ammonia (R01560, EC 3.5.4.4). Catalysed by adenosine deaminase: add (HHA33_13305); purine-nucleoside/S-methyl-5'-thioadenosine phosphorylase / adenosine deaminase: pgeF (HHA33_08205).
(5) Inosine <=> Hypoxanthine. Inosine + Orthophosphate <=> Hypoxanthine + alpha-D-Ribose 1-phosphate (R01863, EC 2.4.2.1). Catalysed by purine-nucleoside phosphorylase: deoD (HHA33_24425); purine-nucleoside/S-methyl-5'-thioadenosine phosphorylase / adenosine deaminase: pgeF; purine/pyrimidine-nucleoside phosphorylase: ppnP (HHA33_22415).
(6) Hypoxanthine => Xanthine. Reaction R01768 or R01769. No gene is listed for this step.
(7) Xanthine => Urate. Reaction R02103 or R02107. No gene is listed for this step.

Guanine ribonucleotide degradation, GMP => Urate (module M00959, partly present):
(1) GMP => Guanosine. GMP + H2O <=> Guanosine + Orthophosphate (R01227, EC 3.1.3.5, 3.1.3.-). Catalysed by 5'-nucleotidase: HHA33_20310; 5'/3'-nucleotidase: surE; 5'-nucleotidase / UDP-sugar diphosphatase: HHA33_21800; GMP/IMP 5'-nucleotidase: yrfG.
(2) Guanosine <=> Guanine. Guanosine + Orthophosphate <=> Guanine + alpha-D-Ribose 1-phosphate (R02147, EC 2.4.2.1). Catalysed by purine-nucleoside phosphorylase: deoD; purine-nucleoside/S-methyl-5'-thioadenosine phosphorylase / adenosine deaminase: pgeF; purine/pyrimidine-nucleoside phosphorylase: ppnP.
(3) Guanine => Xanthine. Guanine + H2O <=> Xanthine + Ammonia (R01676, EC 3.5.4.3). Catalysed by guanine deaminase: guaD (HHA33_13495).
(4) Xanthine => Urate. Reaction R02103 or R02107. No gene is listed for this step.

Further reactions:
* AMP => Adenine. AMP + H2O <=> Adenine + D-Ribose 5-phosphate (R00182, EC 3.2.2.4). Catalysed by AMP nucleosidase: HHA33_11540; pyrimidine/purine-5'-nucleotide nucleosidase: HHA33_07295.
* Adenine <=> AMP. AMP + Diphosphate <=> Adenine + 5-Phospho-alpha-D-ribose 1-diphosphate (R00190, EC 2.4.2.7). Catalysed by adenine phosphoribosyltransferase: apt (HHA33_21855).
* Hypoxanthine => IMP. IMP + Diphosphate <=> Hypoxanthine + 5-Phospho-alpha-D-ribose 1-diphosphate (R01132, EC 2.4.2.8). Catalysed by hypoxanthine phosphoribosyltransferase: hpt (HHA33_23635).
* GMP => IMP. IMP + Ammonia + NADP+ <=> GMP + NADPH + H+ (R01134, EC 1.7.1.7). Catalysed by GMP reductase: HHA33_23750.
* dGTP => Deoxyguanosine. dGTP + H2O <=> Deoxyguanosine + Triphosphate (R01856, EC 3.1.5.1). Catalysed by dGTPase: dgt (HHA33_23505).
* dGMP => Deoxyguanosine. dGMP + H2O <=> Deoxyguanosine + Orthophosphate (R01968, EC 3.1.3.5, 3.1.3.89). Catalysed by 5'-nucleotidase: HHA33_20310; 5'/3'-nucleotidase: surE; 5'-deoxynucleotidase: yfbR (HHA33_09995); 5'-nucleotidase / UDP-sugar diphosphatase: HHA33_21800.
* Deoxyguanosine <=> Guanine. Deoxyguanosine + Orthophosphate <=> Guanine + 2-Deoxy-D-ribose 1-phosphate (R01969, EC 2.4.2.1). Catalysed by purine-nucleoside phosphorylase: deoD.
* Guanine => GMP. GMP + Diphosphate <=> Guanine + 5-Phospho-alpha-D-ribose 1-diphosphate (R01229, EC 2.4.2.22, 2.4.2.8). Catalysed by hypoxanthine phosphoribosyltransferase: hpt; xanthine phosphoribosyltransferase: gpt (HHA33_22995).
* dGMP <=> dGDP. ATP + dGMP <=> ADP + dGDP (R02090, EC 2.7.4.8). Catalysed by guanylate kinase: gmk.
* CMP => Cytosine. CMP + H2O <=> Cytosine + D-Ribose 5-phosphate (R00510, EC 3.2.2.10). Catalysed by pyrimidine/purine-5'-nucleotide nucleosidase: HHA33_07295.
* Cytosine => Uracil. Cytosine + H2O <=> Uracil + Ammonia (R00974, EC 3.5.4.1). Catalysed by cytosine/creatinine deaminase: HHA33_04310, codA (HHA33_13830).
* Uracil => UMP. UMP + Diphosphate <=> Uracil + 5-Phospho-alpha-D-ribose 1-diphosphate (R00966, EC 2.4.2.9). Catalysed by uracil phosphoribosyltransferase: upp (HHA33_08765).
* UMP => Uridine. UMP + H2O <=> Uridine + Orthophosphate (R00963, EC 3.1.3.5, 3.1.3.-). Catalysed by 5'-nucleotidase: HHA33_20310; 5'/3'-nucleotidase: surE; pyrimidine 5'-nucleotidase: yjjG (HHA33_24480); 5'-nucleotidase / UDP-sugar diphosphatase: HHA33_21800.
* Uridine => UMP. ATP + Uridine <=> ADP + UMP (R00964, EC 2.7.1.48). Catalysed by uridine kinase: udk (HHA33_10890).
* UMP => Uracil. UMP + H2O <=> Uracil + D-Ribose 5-phosphate (R12955, EC 3.2.2.10). Catalysed by pyrimidine/purine-5'-nucleotide nucleosidase: HHA33_07295.
* Uridine => UMP. GTP + Uridine <=> GDP + UMP (R00968, EC 2.7.1.48). Catalysed by uridine kinase: udk.
* Uridine => Uracil. Uridine + H2O <=> Uracil + D-Ribose (R01080, EC 3.2.2.3, 3.2.2.8). Catalysed by pyrimidine-specific ribonucleoside hydrolase: rihA (HHA33_20410); non-specific riboncleoside hydrolase: rihC (HHA33_24155).
* Uridine <=> Uracil. Uridine + Orthophosphate <=> Uracil + alpha-D-Ribose 1-phosphate (R01876, EC 2.4.2.2, 2.4.2.3). Catalysed by uridine phosphorylase: udp (HHA33_01020); purine/pyrimidine-nucleoside phosphorylase: ppnP.
* CMP => Cytidine. CMP + H2O <=> Cytidine + Orthophosphate (R00511, EC 3.1.3.5, 3.1.3.-). Catalysed by 5'-nucleotidase: HHA33_20310; 5'/3'-nucleotidase: surE; pyrimidine 5'-nucleotidase: yjjG; 5'-nucleotidase / UDP-sugar diphosphatase: HHA33_21800.
* Cytidine => CMP. ATP + Cytidine <=> ADP + CMP (R00513, EC 2.7.1.48). Catalysed by uridine kinase: udk.
* CMP <=> CDP. ATP + CMP <=> ADP + CDP (R00512, EC 2.7.4.25). Catalysed by CMP/dCMP kinase: HHA33_05760, cmk (HHA33_19085).
* Cytidine => CMP. GTP + Cytidine <=> GDP + CMP (R00517, EC 2.7.1.48). Catalysed by uridine kinase: udk.
* Cytidine => Uridine. Cytidine + H2O <=> Uridine + Ammonia (R01878, EC 3.5.4.5). Catalysed by cytidine deaminase: cdd (HHA33_10555).
* Cytidine => Cytosine. Cytidine + H2O <=> Cytosine + D-Ribose (R02137, EC 3.2.2.8). Catalysed by pyrimidine-specific ribonucleoside hydrolase: rihA; non-specific riboncleoside hydrolase: rihC.
* Cytidine <=> Cytosine. Cytidine + Orthophosphate <=> Cytosine + alpha-D-Ribose 1-phosphate (R02296, EC 2.4.2.2). Catalysed by purine/pyrimidine-nucleoside phosphorylase: ppnP.
* dCTP => dCMP. dCTP + H2O <=> dCMP + Diphosphate (R01668, EC 3.6.1.65). Catalysed by (d)CTP diphosphatase: HHA33_12620.
* dUMP => dUDP. ATP + dUMP <=> ADP + dUDP (R02098, EC 2.7.4.9). Catalysed by dTMP kinase: HHA33_12220.
* dUMP => Deoxyuridine. dUMP + H2O <=> Deoxyuridine + Orthophosphate (R02102, EC 3.1.3.5, 3.1.3.89, 3.1.3.-). Catalysed by 5'-nucleotidase: HHA33_20310; 5'/3'-nucleotidase: surE; 5'-deoxynucleotidase: yfbR; pyrimidine 5'-nucleotidase: yjjG; 5'-nucleotidase / UDP-sugar diphosphatase: HHA33_21800.
* Deoxyuridine => dUMP. ATP + Deoxyuridine <=> ADP + dUMP (R02099, EC 2.7.1.21). Catalysed by thymidine kinase: tdk (HHA33_16240).
* dCMP => Deoxycytidine. dCMP + H2O <=> Deoxycytidine + Orthophosphate (R01664, EC 3.1.3.5, 3.1.3.89, 3.1.3.-). Catalysed by 5'-nucleotidase: HHA33_20310; 5'/3'-nucleotidase: surE; 5'-deoxynucleotidase: yfbR; pyrimidine 5'-nucleotidase: yjjG; 5'-nucleotidase / UDP-sugar diphosphatase: HHA33_21800.
* dCMP <=> dCDP. ATP + dCMP <=> ADP + dCDP (R01665, EC 2.7.4.25). Catalysed by CMP/dCMP kinase: HHA33_05760, cmk.
* Deoxycytidine => Deoxyuridine. Deoxycytidine + H2O <=> Deoxyuridine + Ammonia (R02485, EC 3.5.4.5). Catalysed by cytidine deaminase: cdd.
* dCTP => dUTP. dCTP + H2O <=> dUTP + Ammonia (R02325, EC 3.5.4.13). Catalysed by dCTP deaminase: dcd (HHA33_10895).
* dTMP => Thymidine. dTMP + H2O <=> Thymidine + Orthophosphate (R01569, EC 3.1.3.5, 3.1.3.89, 3.1.3.-). Catalysed by 5'-nucleotidase: HHA33_20310; 5'/3'-nucleotidase: surE; 5'-deoxynucleotidase: yfbR; pyrimidine 5'-nucleotidase: yjjG; 5'-nucleotidase / UDP-sugar diphosphatase: HHA33_21800.
* Thymidine => dTMP. ATP + Thymidine <=> ADP + dTMP (R01567, EC 2.7.1.21). Catalysed by thymidine kinase: tdk.
* dTMP => Thymine. dTMP + H2O <=> Thymine + 2-Deoxy-D-ribose 1-phosphate (R12956, EC 3.2.2.10). Catalysed by pyrimidine/purine-5'-nucleotide nucleosidase: HHA33_07295.
* Thymidine <=> Thymine. Thymidine + Orthophosphate <=> Thymine + 2-Deoxy-D-ribose 1-phosphate (R01570, EC 2.4.2.2, 2.4.2.4). Catalysed by thymidine phosphorylase: deoA (HHA33_24435); purine/pyrimidine-nucleoside phosphorylase: ppnP.
* dTTP => dTMP. dTTP + H2O <=> dTMP + Diphosphate (R11323, EC 3.6.1.9, 3.6.1.-). Catalysed by nucleoside triphosphate diphosphatase: mazG (HHA33_07360); nucleoside triphosphate pyrophosphatase: HHA33_04870.
* Inosine <=> IMP. ATP + Inosine <=> ADP + IMP (R01131, EC 2.7.1.73). Catalysed by inosine kinase: HHA33_21815.
* Adenosine <=> Adenine. Adenosine + Orthophosphate <=> Adenine + alpha-D-Ribose 1-phosphate (R01561, EC 2.4.2.1). Catalysed by purine-nucleoside phosphorylase: deoD; purine-nucleoside/S-methyl-5'-thioadenosine phosphorylase / adenosine deaminase: pgeF; purine/pyrimidine-nucleoside phosphorylase: ppnP.
* Xanthine => Xanthosine 5'-phosphate. Xanthosine 5'-phosphate + Diphosphate <=> Xanthine + 5-Phospho-alpha-D-ribose 1-diphosphate (R02142, EC 2.4.2.22, 2.4.2.8). Catalysed by hypoxanthine phosphoribosyltransferase: hpt; xanthine phosphoribosyltransferase: gpt.
* Xanthosine 5'-phosphate => Xanthosine. Xanthosine 5'-phosphate + H2O <=> Xanthosine + Orthophosphate (R02719, EC 3.1.3.5). Catalysed by 5'-nucleotidase: HHA33_20310; 5'/3'-nucleotidase: surE; 5'-nucleotidase / UDP-sugar diphosphatase: HHA33_21800.
* Xanthosine <=> Xanthine. Xanthosine + Orthophosphate <=> Xanthine + alpha-D-Ribose 1-phosphate (R02297, EC 2.4.2.1). Catalysed by purine-nucleoside phosphorylase: deoD; purine/pyrimidine-nucleoside phosphorylase: ppnP.
* ATP => AMP. ATP + H2O <=> AMP + Diphosphate (R00087, EC 3.6.1.9). Catalysed by nucleoside triphosphate diphosphatase: mazG.
* ATP => dATP. ATP + Formate <=> dATP + CO2 + H2O (R11634, EC 1.1.98.6). Catalysed by ribonucleoside-triphosphate reductase (formate): nrdD (HHA33_25170).
* GTP => GMP. GTP + H2O <=> GMP + Diphosphate (R00426, EC 3.6.1.9). Catalysed by nucleoside triphosphate diphosphatase: mazG.
* GTP => dGTP. GTP + Formate <=> dGTP + CO2 + H2O (R11633, EC 1.1.98.6). Catalysed by ribonucleoside-triphosphate reductase (formate): nrdD.
* UTP => UMP. UTP + H2O <=> UMP + Diphosphate (R00662, EC 3.6.1.9, 3.6.1.-). Catalysed by nucleoside triphosphate diphosphatase: mazG; nucleoside triphosphate pyrophosphatase: HHA33_04870; UTP pyrophosphatase: HHA33_05580.
* UTP => dUTP. UTP + Formate <=> dUTP + CO2 + H2O (R11635, EC 1.1.98.6). Catalysed by ribonucleoside-triphosphate reductase (formate): nrdD.
* CTP => CMP. CTP + H2O <=> CMP + Diphosphate (R00515, EC 3.6.1.65, 3.6.1.9, 3.6.1.-). Catalysed by nucleoside triphosphate diphosphatase: mazG; nucleoside triphosphate pyrophosphatase: HHA33_04870; (d)CTP diphosphatase: HHA33_12620.
* CTP => dCTP. CTP + Formate <=> dCTP + CO2 + H2O (R11636, EC 1.1.98.6). Catalysed by ribonucleoside-triphosphate reductase (formate): nrdD.
* Guanosine <=> GMP. ATP + Guanosine <=> ADP + GMP (R01228, EC 2.7.1.73). Catalysed by inosine kinase: HHA33_21815.
* XTP => Xanthosine 5'-phosphate. XTP + H2O <=> Xanthosine 5'-phosphate + Diphosphate (R02720, EC 3.6.1.66). Catalysed by XTP/dITP diphosphohydrolase: HHA33_06465.
* dIDP <=> dITP. ATP + dIDP <=> ADP + dITP (R03530, EC 2.7.4.6). Catalysed by nucleoside-diphosphate kinase: ndk.
* dITP => 2'-Deoxyinosine 5'-phosphate. dITP + H2O <=> 2'-Deoxyinosine 5'-phosphate + Diphosphate (R03531, EC 3.6.1.66). Catalysed by XTP/dITP diphosphohydrolase: HHA33_06465.
* 2'-Deoxyinosine 5'-phosphate => Deoxyinosine. 2'-Deoxyinosine 5'-phosphate + H2O <=> Deoxyinosine + Orthophosphate (R12958, EC 3.1.3.5, 3.1.3.89). Catalysed by 5'-nucleotidase: HHA33_20310; 5'/3'-nucleotidase: surE; 5'-deoxynucleotidase: yfbR; 5'-nucleotidase / UDP-sugar diphosphatase: HHA33_21800.
* Deoxyinosine <=> Hypoxanthine. Deoxyinosine + Orthophosphate <=> Hypoxanthine + 2-Deoxy-D-ribose 1-phosphate (R02748, EC 2.4.2.1). Catalysed by purine-nucleoside phosphorylase: deoD.
* XTP => XDP. XTP + H2O <=> XDP + Orthophosphate (R12589, EC 3.6.1.73). Catalysed by inosine/xanthosine triphosphatase: HHA33_21630, yjjX (HHA33_24375).
* ITP => IDP. ITP + H2O <=> IDP + Orthophosphate (R00719, EC 3.6.1.73). Catalysed by inosine/xanthosine triphosphatase: HHA33_21630, yjjX.
* IDP <=> ITP. ATP + IDP <=> ADP + ITP (R00722, EC 2.7.4.6). Catalysed by nucleoside-diphosphate kinase: ndk.
* dAMP <=> dADP. ATP + dAMP <=> ADP + dADP (R01547, EC 2.7.4.3). Catalysed by adenylate kinase: adk.
* dAMP => Deoxyadenosine. dAMP + H2O <=> Deoxyadenosine + Orthophosphate (R02088, EC 3.1.3.5, 3.1.3.89). Catalysed by 5'-nucleotidase: HHA33_20310; 5'/3'-nucleotidase: surE; 5'-deoxynucleotidase: yfbR; 5'-nucleotidase / UDP-sugar diphosphatase: HHA33_21800.
* Deoxyadenosine => Deoxyinosine. Deoxyadenosine + H2O <=> Deoxyinosine + Ammonia (R02556, EC 3.5.4.4). Catalysed by adenosine deaminase: add.
* Deoxyadenosine <=> Adenine. Deoxyadenosine + Orthophosphate <=> Adenine + 2-Deoxy-D-ribose 1-phosphate (R02557, EC 2.4.2.1). Catalysed by purine-nucleoside phosphorylase: deoD.

Modules complete in this genome:
* Adenine ribonucleotide biosynthesis, IMP => ADP,ATP (M00049)
* Guanine ribonucleotide biosynthesis, IMP => GDP,GTP (M00050)
* Pyrimidine ribonucleotide biosynthesis, UMP => UDP/UTP,CDP/CTP (M00052)
* Deoxyribonucleotide biosynthesis, ADP/GDP/CDP/UDP => dATP/dGTP/dCTP/dUTP (M00053)
* Pyrimidine deoxyribonucleotide biosynthesis, UDP => dTTP (M00938)
